# Cardiolipin Biosynthesis CL(20:5(5Z,8Z,11Z,14Z,17Z)/18:1(9Z)/16:0/18:0) (SMP0321422)

Organism: Mus musculus
Category: Metabolite Pathway / Metabolic

## Summary
Cardiolipin (CL) is an important component of the inner mitochondrial membrane where it constitutes about 20% of the total lipid composition. It is essential for the optimal function of numerous enzymes that are involved in mitochondrial energy metabolism (Wikipedia). Cardiolipin biosynthesis occurs mainly in the mitochondria, but there also exists an alternative synthesis route for CDP-diacylglycerol that takes place in the endoplasmic reticulum. This second route may supplement this pathway. All membrane-localized enzymes are coloured dark green in the image. First, dihydroxyacetone phosphate (or glycerone phosphate) from glycolysis is used by the cytosolic enzyme glycerol-3-phosphate dehydrogenase [NAD(+)] to synthesize sn-glycerol 3-phosphate. Second, the mitochondrial outer membrane enzyme glycerol-3-phosphate acyltransferase esterifies an acyl-group to the sn-1 position of sn-glycerol 3-phosphate to form 1-acyl-sn-glycerol 3-phosphate (lysophosphatidic acid or LPA). Third, the enzyme 1-acyl-sn-glycerol-3-phosphate acyltransferase converts LPA into phosphatidic acid (PA or 1,2-diacyl-sn-glycerol 3-phosphate) by esterifying an acyl-group to the sn-2 position of the glycerol backbone. PA is then transferred to the inner mitochondrial membrane to continue cardiolipin synthesis. Fourth, magnesium-dependent phosphatidate cytidylyltransferase catalyzes the conversion of PA into CDP-diacylglycerol. Fifth, CDP-diacylglycerol--glycerol-3-phosphate 3-phosphatidyltransferase synthesizes phosphatidylglycerophosphate (PGP). Sixth, phosphatidylglycerophosphatase and protein-tyrosine phosphatase dephosphorylates PGP to form phosphatidylglycerol (PG). Last, cardiolipin synthase catalyzes the synthesis of cardiolipin by transferring a phosphatidyl group from a second CDP-diacylglycerol to PG. It requires a divalent metal cation cofactor.

## Reactions among these elements
1. Dihydroxyacetone phosphate + NADH => Glycerol 3-phosphate + NAD; catalyst: Glycerol-3-phosphate dehydrogenase [NAD(+)], cytoplasmic (Gpd1)
2. Eicosapentaenoyl-CoA + Glycerol 3-phosphate => Coenzyme A + LysoPA(20:5(5Z,8Z,11Z,14Z,17Z)/0:0); catalyst: Glycerol-3-phosphate acyltransferase (Gpam)

## Proteins
Glycerol-3-phosphate dehydrogenase [NAD(+)], cytoplasmic (Gpd1, P13707); Glycerol-3-phosphate dehydrogenase [NAD(+)], cytoplasmic (Gpd1, Q5DTS5); 1-Acyl-sn-glycerol-3-phosphate acyltransferase epsilon (Agpat5, Q9D1E8); 1-acyl-sn-glycerol-3-phosphate acyltransferase epsilon (Agpat5, Q8CGN6); Phosphatidate cytidylyltransferase 2 (Cds2, Q99L43); Phosphatidate cytidylyltransferase 2 (Cds2, Q6NSU1); CDP-diacylglycerol--glycerol-3-phosphate 3-phosphatidyltransferase, mitochondrial (Pgs1, Q8BHF7); CDP-diacylglycerol--glycerol-3-phosphate 3-phosphatidyltransferase, mitochondrial (Pgs1, Q8R4R7); Phosphatidylglycerophosphatase and protein-tyrosine phosphatase 1 (Ptpmt1, Q66GT5); Phosphatidylglycerophosphatase and protein-tyrosine phosphatase 1 (Ptpmt1, Q9D622); Glycerol-3-phosphate acyltransferase; Cardiolipin synthase

## Genes in the diagram
Gpam, Crls1

## Metabolites
CDP-DG(16:0/18:0); Coenzyme A; Cytidine monophosphate; Cytidine triphosphate; Dihydroxyacetone phosphate; Eicosapentaenoyl-CoA; Glycerol 3-phosphate; Hydrogen Ion; LysoPA(20:5(5Z,8Z,11Z,14Z,17Z)/0:0); NAD; NADH; Oleoyl-CoA; PA(20:5(5Z,8Z,11Z,14Z,17Z)/18:1(9Z)); PG(16:0/16:0); Phosphate; Pyrophosphate; Water

## References
PMID 3027100, PMID 3755721, PMID 3015943, PMID 1721057, PMID 16682971, PMID 16141072